Biotin metabolism - Haemophilus influenzae KR494 (serotype f)
KEGG pathway hik00780
Organism: Haemophilus influenzae KR494 (serotype f) (Prokaryotes > Bacteria > other Gammaproteobacteria > Haemophilus)
Derived from the reference map by orthology, which does not show that the pathway is active here.
Class: Metabolism > Metabolism of cofactors and vitamins

[Pimeloyl-ACP biosynthesis, BioC-BioH pathway, malonyl-ACP => pimeloyl-ACP (module M00572, complete in this genome)]
(1) Malonyl-[acyl-carrier protein] => Malonyl-[acp] methyl ester. S-Adenosyl-L-methionine + Malonyl-[acyl-carrier protein] <=> S-Adenosyl-L-homocysteine + Malonyl-[acp] methyl ester (R09543, EC 2.1.1.197). Catalysed by malonyl-CoA O-methyltransferase: bioC (HifGL_001044).
(2) Malonyl-[acp] methyl ester => 3-Ketoglutaryl-[acp] methyl ester. Malonyl-[acp] methyl ester + Malonyl-[acyl-carrier protein] <=> 3-Ketoglutaryl-[acp] methyl ester + CO2 + Acyl-carrier protein (R10115, EC 2.3.1.41). Catalysed by 3-oxoacyl-[acyl-carrier-protein] synthase I: fabB (HifGL_001061).
(3) 3-Ketoglutaryl-[acp] methyl ester => 3-Hydroxyglutaryl-[acp] methyl ester. 3-Ketoglutaryl-[acp] methyl ester + NADPH + H+ <=> 3-Hydroxyglutaryl-[acp] methyl ester + NADP+ (R10116, EC 1.1.1.100). Catalysed by 3-oxoacyl-[acyl-carrier protein] reductase: fabG (HifGL_000818).
(4) 3-Hydroxyglutaryl-[acp] methyl ester => Enoylglutaryl-[acp] methyl ester. 3-Hydroxyglutaryl-[acp] methyl ester <=> Enoylglutaryl-[acp] methyl ester + H2O (R10117, EC 4.2.1.59). Catalysed by 3-hydroxyacyl-[acyl-carrier-protein] dehydratase: fabZ (HifGL_000725).
(5) Enoylglutaryl-[acp] methyl ester => Glutaryl-[acp] methyl ester. Enoylglutaryl-[acp] methyl ester + NADPH + H+ <=> Glutaryl-[acp] methyl ester + NADP+ (R10118, EC 1.3.1.10). Catalysed by enoyl-[acyl-carrier protein] reductase I: fabI (HifGL_001409).
(6) Glutaryl-[acp] methyl ester => 3-Ketopimeloyl-[acp] methyl ester. Glutaryl-[acp] methyl ester + Malonyl-[acyl-carrier protein] <=> 3-Ketopimeloyl-[acp] methyl ester + CO2 + Acyl-carrier protein (R10119, EC 2.3.1.41). Catalysed by 3-oxoacyl-[acyl-carrier-protein] synthase I: fabB.
(7) 3-Ketopimeloyl-[acp] methyl ester => 3-Hydroxypimeloyl-[acp] methyl ester. 3-Ketopimeloyl-[acp] methyl ester + NADPH + H+ <=> 3-Hydroxypimeloyl-[acp] methyl ester + NADP+ (R10120, EC 1.1.1.100). Catalysed by 3-oxoacyl-[acyl-carrier protein] reductase: fabG.
(8) 3-Hydroxypimeloyl-[acp] methyl ester => Enoylpimeloyl-[acp] methyl ester. 3-Hydroxypimeloyl-[acp] methyl ester <=> Enoylpimeloyl-[acp] methyl ester + H2O (R10121, EC 4.2.1.59). Catalysed by 3-hydroxyacyl-[acyl-carrier-protein] dehydratase: fabZ.
(9) Enoylpimeloyl-[acp] methyl ester => Pimeloyl-[acyl-carrier protein] methyl ester. Enoylpimeloyl-[acp] methyl ester + NADPH + H+ <=> Pimeloyl-[acyl-carrier protein] methyl ester + NADP+ (R10122, EC 1.3.1.10). Catalysed by enoyl-[acyl-carrier protein] reductase I: fabI.
(10) Pimeloyl-[acyl-carrier protein] methyl ester => Pimeloyl-[acyl-carrier protein]. Pimeloyl-[acyl-carrier protein] methyl ester + H2O <=> Pimeloyl-[acyl-carrier protein] + Methanol (R09725, EC 3.1.1.85). Catalysed by pimeloyl-[acyl-carrier protein] methyl ester esterase: HifGL_001043.

[Biotin biosynthesis, pimeloyl-ACP/CoA => biotin (module M00123, complete in this genome)]
(1) Pimeloyl-[acyl-carrier protein] => 8-Amino-7-oxononanoate. Pimeloyl-[acyl-carrier protein] + L-Alanine <=> 8-Amino-7-oxononanoate + Acyl-carrier protein + CO2 (R10124, EC 2.3.1.47). Catalysed by 8-amino-7-oxononanoate synthase: bioF (HifGL_001042).
(2) New starting compound: Pimeloyl-CoA => 8-Amino-7-oxononanoate. Pimeloyl-CoA + L-Alanine <=> 8-Amino-7-oxononanoate + CoA + CO2 (R03210, EC 2.3.1.47). Catalysed by 8-amino-7-oxononanoate synthase: bioF.
(3) 8-Amino-7-oxononanoate => 7,8-Diaminononanoate. S-Adenosyl-L-methionine + 8-Amino-7-oxononanoate <=> S-Adenosyl-4-methylthio-2-oxobutanoate + 7,8-Diaminononanoate (R03231, EC 2.6.1.62). Catalysed by adenosylmethionine---8-amino-7-oxononanoate aminotransferase: bioA (HifGL_001041).
(4) 7,8-Diaminononanoate => Dethiobiotin. ATP + 7,8-Diaminononanoate + CO2 <=> ADP + Orthophosphate + Dethiobiotin (R03182, EC 6.3.3.3). Catalysed by dethiobiotin synthetase: bioD2 (HifGL_001045), bioD1 (HifGL_001200).
(5) Dethiobiotin => Biotin. Dethiobiotin + Sulfur donor + 2 S-Adenosyl-L-methionine + 2 e- + 2 H+ <=> Biotin + 2 L-Methionine + 2 5'-Deoxyadenosine (R01078, EC 2.8.1.6). Catalysed by biotin synthase: bioB (HifGL_000641).

[Further reactions]
  8-Amino-7-(carboxyamino)nonanoate => Dethiobiotin. 8-Amino-7-(carboxyamino)nonanoate + ATP <=> Dethiobiotin + ADP + Orthophosphate (R12934, EC 6.3.3.3). Catalysed by dethiobiotin synthetase: bioD2, bioD1.
  Biotin => Biotinyl-5'-AMP. ATP + Biotin <=> Diphosphate + Biotinyl-5'-AMP (R01074, EC 6.3.4.15). Catalysed by BirA family transcriptional regulator, biotin operon repressor / biotin---[acetyl-CoA-carboxylase] ligase: birA (HifGL_001617).
  Biotinyl-5'-AMP => Holo-[carboxylase]. Biotinyl-5'-AMP + Apo-[carboxylase] <=> AMP + Holo-[carboxylase] (R05145, EC 6.3.4.15). Catalysed by BirA family transcriptional regulator, biotin operon repressor / biotin---[acetyl-CoA-carboxylase] ligase: birA.

[Modules complete in this genome]
  Biotin biosynthesis, pimeloyl-ACP/CoA => biotin (M00123)
  Pimeloyl-ACP biosynthesis, BioC-BioH pathway, malonyl-ACP => pimeloyl-ACP (M00572)
